Glycolysis/gluconeogenesis in Lactobacillus acidipiscis KCTC 13900
Subsystem of AGORA2 Lactobacillus acidipiscis KCTC 13900, a genome-scale metabolic model of Lactobacillus acidipiscis KCTC 13900, version 2.01. It holds 29 reactions and 32 genes.
Reactions are grouped by the subsystem they have in other AGORA2 strains.

- H2O + Salicin 6-phosphate → 2-(Hydroxymethyl)phenol + D-Glucose 6-phosphate in the cytoplasm. 6-phospho-beta-glucosidase (EC 3.2.1.86), encoded by GSS_RS03740 or GSS_RS10245 or GSS_RS08905 or GSS_RS11030. MetaNetX MNXR68225.
- D-Glucose 6-phosphate ⇌ beta-D-glucose 6-phosphate in the cytoplasm. alpha-D-Glucose 6-phosphate ketol-isomerase (EC 5.3.1.9), encoded by GSS_RS07745. MetaNetX MNXR69084.
- beta-D-glucose 6-phosphate ⇌ D-Fructose 6-phosphate in the cytoplasm. beta-D-Glucose 6-phosphate ketol-isomerase (EC 5.3.1.9), encoded by GSS_RS07745. MetaNetX MNXR82946.
- ATP + D-Fructose 6-phosphate → ADP + D-Fructose 1,6-bisphosphate + H+ in the cytoplasm. Phosphofructokinase (EC 2.7.1.11), encoded by GSS_RS00025. MetaNetX MNXR102507.
- D-Fructose 1,6-bisphosphate ⇌ Dihydroxyacetone phosphate + Glyceraldehyde 3-phosphate in the cytoplasm. Fructose-Bisphosphate Aldolase (EC 4.1.2.13), encoded by GSS_RS07700. Rhea 14732; KEGG R01068; MetaNetX MNXR99459.
- Dihydroxyacetone phosphate ⇌ Glyceraldehyde 3-phosphate in the cytoplasm. Triose-Phosphate Isomerase (EC 5.3.1.1), encoded by GSS_RS07580. KEGG R01015; MetaNetX MNXR104918.
- Glyceraldehyde 3-phosphate + NAD+ + phosphate ⇌ 3-Phospho-D-glyceroyl phosphate + H+ + NADH in the cytoplasm. Glyceraldehyde-3-Phosphate Dehydrogenase (EC 1.2.1.12, 1.2.1.59), encoded by GSS_RS07570. Rhea 10303; KEGG R01061; MetaNetX MNXR100040.
- 3-Phospho-D-glyceroyl phosphate + H2O → 3-Phospho-D-glycerate + H+ + phosphate in the cytoplasm. Acylphosphatase (EC 3.6.1.7), encoded by GSS_RS00960. KEGG R01515; MetaNetX MNXR95410.
- D-Glycerate 2-phosphate ⇌ 3-Phospho-D-glycerate in the cytoplasm. Phosphoglycerate Mutase (EC 5.4.2.1, 5.4.2.11, 5.4.2.12), encoded by GSS_RS14065 or GSS_RS06070 or GSS_RS05135. Rhea 15904; KEGG R01518; MetaNetX MNXR102547.
- D-Fructose 1,6-bisphosphate + H2O → D-Fructose 6-phosphate + phosphate in the cytoplasm. Fructose-Bisphosphatase (EC 3.1.3.11), encoded by GSS_RS03200. MetaNetX MNXR99465.
- D-Glucose 6-phosphate ⇌ D-Fructose 6-phosphate in the cytoplasm. Glucose-6-Phosphate Isomerase (EC 5.3.1.9), encoded by GSS_RS07745. MetaNetX MNXR102535.
- beta D-Glucose 1-phosphate ⇌ beta-D-glucose 6-phosphate in the cytoplasm. phosphoglucomutase (EC 5.4.2.2), encoded by GSS_RS09110. MetaNetX MNXR6562.
- H2O + Salicin 6-phosphate → 2-(Hydroxymethyl)phenol + beta-D-glucose 6-phosphate in the cytoplasm. Salicin 6 phosphate glucohydrolase (EC 3.2.1.86), encoded by GSS_RS08905 or GSS_RS11030 or GSS_RS03740 or GSS_RS10245. MetaNetX MNXR54928.
- Arbutin 6-phosphate + H2O → D-Glucose 6-phosphate + Hydroquinone in the cytoplasm. Arbutin 6-phosphate glucohydrolase (EC 3.2.1.86), encoded by GSS_RS03740 or GSS_RS10245 or GSS_RS08905 or GSS_RS11030. MetaNetX MNXR80352.
- Arbutin 6-phosphate + H2O → beta-D-glucose 6-phosphate + Hydroquinone in the cytoplasm. Arbutin 6-phosphate glucohydrolase (EC 3.2.1.86), encoded by GSS_RS03740 or GSS_RS10245 or GSS_RS08905 or GSS_RS11030. MetaNetX MNXR79708.
- Acetate + ATP + CoA → Acetyl-CoA + AMP + Diphosphate in the cytoplasm. Acetyl Coenzyme A Synthetase (EC 6.2.1.1), no gene assigned. Rhea 23179; KEGG R00235; MetaNetX MNXR95413.
- S-Acetyldihydrolipoamide + CoA ⇌ Acetyl-CoA + dihydrolipoamide in the cytoplasm. pyruvate dehydrogenase (dihydrolipoamide) reversible (EC 2.3.1.12), encoded by GSS_RS03220. MetaNetX MNXR55828.
- dihydrolipoamide + NAD+ → H+ + lipoamide + NADH in the cytoplasm. pyruvate dehydrogenase (dihydrolipoamide dehydrogenase) (EC 1.8.1.4), encoded by GSS_RS03215. MetaNetX MNXR55548.
- Ethanol + NAD+ ⇌ Acetaldehyde + H+ + NADH in the cytoplasm. alcohol dehydrogenase (ethanol) (EC 1.1.1.1, 1.1.1.71), encoded by GSS_RS02485 or GSS_RS10180 or GSS_RS02630. Rhea 25293; KEGG R00754; MetaNetX MNXR95725.
- 6-Phospho-beta-D-glucosyl-(1,4)-D-glucose + H2O → D-Glucose 6-phosphate + D-glucose in the cytoplasm. 6-phospho-beta-glucosidase (EC 3.2.1.86), encoded by GSS_RS10245 or GSS_RS03740 or GSS_RS11030 or GSS_RS08905. MetaNetX MNXR93692.
- beta D-glucose ⇌ D-glucose in the cytoplasm. aldose 1-epimerase (glucose), reversible (EC 5.1.3.3), encoded by GSS_RS13850 or GSS_RS06050 or GSS_RS13845. MetaNetX MNXR93728.
- ATP + D-glucose → ADP + D-Glucose 6-phosphate + H+ in the cytoplasm. Hexokinase (D-Glucose:ATP) (EC 2.7.1.1, 2.7.1.2), encoded by GSS_RS04415. Rhea 17828; KEGG R00299; MetaNetX MNXR100612.
- D-Glycerate 2-phosphate ⇌ H2O + Phosphoenolpyruvate in the cytoplasm. Enolase (EC 4.2.1.11), encoded by GSS_RS05950. Rhea 10167; KEGG R00658; MetaNetX MNXR97932.
- ADP + H+ + Phosphoenolpyruvate → ATP + Pyruvate in the cytoplasm. Pyruvate Kinase (EC 2.7.1.40), encoded by GSS_RS00030. Rhea 18160; KEGG R00200; MetaNetX MNXR103371.
- L-lactate + NAD+ ⇌ H+ + NADH + Pyruvate in the cytoplasm. L-Lactate Dehydrogenase (EC 1.1.1.27), encoded by GSS_RS10740 or GSS_RS01140 or GSS_RS01910. Rhea 23447; KEGG R00703; MetaNetX MNXR101040.
- ATP + H2O + Pyruvate → AMP + 2 H+ + Phosphoenolpyruvate + phosphate in the cytoplasm. phosphoenolpyruvate synthase (EC 2.7.9.2), encoded by GSS_RS07075. MetaNetX MNXR4414.
- ATP + D-Fructose 1-phosphate → ADP + D-Fructose 1,6-bisphosphate + H+ in the cytoplasm. fructose-1-phosphate kinase (EC 2.7.1.56), encoded by GSS_RS02955 and GSS_RS06555. MetaNetX MNXR2301.
- ATP + beta D-glucose → ADP + beta-D-glucose 6-phosphate + H+ in the cytoplasm. ATPD-glucose 6-phosphotransferase (EC 2.7.1.1), encoded by GSS_RS04415. MetaNetX MNXR5673.
- ATP + D-Tagatose 6-phosphate → ADP + H+ + D-Tagatose 1,6-biphosphate in the cytoplasm. Phosphofructokinase (EC 2.7.1.11), encoded by (GSS_RS02955 and GSS_RS06555) or GSS_RS00025. MetaNetX MNXR4173.

Genes: GSS_RS03740, GSS_RS10245, GSS_RS08905, GSS_RS11030, GSS_RS00960, GSS_RS02485, GSS_RS10180, GSS_RS02630, GSS_RS05950, GSS_RS07700, GSS_RS03200, GSS_RS02955, GSS_RS06555, GSS_RS07745, GSS_RS13850, GSS_RS06050, GSS_RS13845, GSS_RS07570, GSS_RS04415, GSS_RS10740, GSS_RS01140, GSS_RS01910, GSS_RS03220, GSS_RS03215, GSS_RS00025, GSS_RS14065, GSS_RS06070, GSS_RS05135, GSS_RS09110, GSS_RS07075, GSS_RS00030, GSS_RS07580